2702.335 (emmamglass/bacterialvaginosis_interactions): Carbon fixation in photosynthetic organisms
Organism: Gardnerella vaginalis
3 reactions and 3 genes.
The model file names no subsystems; reactions are grouped by the subsystem or pathway that their identifiers have in BiGG, VMH, KEGG or MetaCyc, so a group may be only a fragment of its pathway.
Identifiers like gvg:HMPREF0421_20576 are KEGG genes, often of other species, which seem to stand in for this genome's matching genes.

reaction | equation | compartment | EC | gene rule | PMID
D-fructose-6-phosphate D-erythrose-4-phosphate-lyase (adding phosphate, acetyl-phosphate-forming) | 6-O-phosphonato-beta-D-fructofuranose + Phosphate → Acetylphosphate + H2O + D-Erythrose4-phosphate | cytosol | 4.1.2.22 | gvg:HMPREF0421_20576 | -
Sedoheptulose 1,7-Bisphosphate D-Glyceraldehyde-3-Phosphate-Lyase | Glycerone-phosphate + D-Erythrose4-phosphate ⇌ Sedoheptulose 1,7-bisphosphate | cytosol | 4.1.2.-, 4.1.2.13 | gva:HMPREF0424_0114 | -
Transketolase, Putative | D-fructose-6-phosphate + Glyceraldehyde3-phosphate ⇌ D-Xylulose5-phosphate + D-Erythrose4-phosphate | cytosol | 2.2.1.1 | gva:HMPREF0424_0902 | -

Genes: gva:HMPREF0424_0114, gvg:HMPREF0421_20576, gva:HMPREF0424_0902